AGORA2 Escherichia coli KTE8: Nitrogen metabolism
Organism: Escherichia coli KTE8
4 reactions and 5 genes.

1. NADH:hydroxylamine oxidoreductase (HAMNOR)
   Water + Nicotinamide adenine dinucleotide + Ammonium <-> 2 proton + Hydroxylamine + Nicotinamide adenine dinucleotide - reduced  (cytosol)
   Genes: WCI_RS18980 or WP_000458842.1

2. nitric oxide dioxygenase (NODOx), EC 1.14.12.17
   Nicotinamide adenine dinucleotide - reduced + 2 Nitric oxide + 2 O2 -> proton + Nicotinamide adenine dinucleotide + 2 Nitrate  (cytosol)
   Genes: 1169328.3.2784_88.peg

3. nitric oxide dioxygenase (NODOy), EC 1.14.12.17
   Nicotinamide adenine dinucleotide phosphate - reduced + 2 Nitric oxide + 2 O2 -> proton + Nicotinamide adenine dinucleotide phosphate + 2 Nitrate  (cytosol)
   Genes: 1169328.3.2784_88.peg

4. Ureidoglycolate hydrolase (UGLYCH), EC 3.5.3.19
   Water + 2 proton + (-)-Ureidoglycolate -> Carbon dioxide + glyoxylate + 2 Ammonium  (cytosol)
   Genes: WP_001576957.1 or WCI_RS20550

Genes: WCI_RS18980, WP_000458842.1, 1169328.3.2784_88.peg, WP_001576957.1, WCI_RS20550